One subsystem of AGORA2 Bacteroides nov ERR2221375, a genome-scale metabolic model of Bacteroides nov ERR2221375, version 2.01: 13 reactions and 8 genes.

reaction | equation | compartment | EC | gene rule | PMID
1-deoxy-D-xylulose 5-phosphate synthase | Glyceraldehyde 3-phosphate + proton + Pyruvate -> Carbon dioxide + 1-deoxy-D-xylulose 5-phosphate | cytosol | 4.1.3.37 | ERR2221375.contigs.RAST.CDS.2926 or ERR2221375.contigs.RAST.CDS.3846 | -
1-deoxy-D-xylulose reductoisomerase, reversible | 1-deoxy-D-xylulose 5-phosphate + proton + Nicotinamide adenine dinucleotide phosphate - reduced <-> 2-C-methyl-D-erythritol 4-phosphate + Nicotinamide adenine dinucleotide phosphate | cytosol | 1.1.1.267 | ERR2221375.contigs.RAST.CDS.1153 | -
2-C-methyl-D-erythritol 4-phosphate cytidylyltransferase | 2-C-methyl-D-erythritol 4-phosphate + CTP + proton -> 4-(cytidine 5-diphospho)-2-C-methyl-D-erythritol + Diphosphate | cytosol | 2.7.7.60 | ERR2221375.contigs.RAST.CDS.4457 | -
4-(cytidine 5-diphospho)-2-C-methyl-D-erythritol kinase | 4-(cytidine 5-diphospho)-2-C-methyl-D-erythritol + ATP -> 2-phospho-4-(cytidine 5-diphospho)-2-C-methyl-D-erythritol + ADP + proton | cytosol | 2.7.1.148 | ERR2221375.contigs.RAST.CDS.1417 | -
2-C-methyl-D-erythritol 2,4-cyclodiphosphate synthase | 2-phospho-4-(cytidine 5-diphospho)-2-C-methyl-D-erythritol -> 2-C-methyl-D-erythritol 2,4-cyclodiphosphate + CMP | cytosol | 4.6.1.12 | ERR2221375.contigs.RAST.CDS.4487 | -
2C-methyl-D-erythritol 2,4 cyclodiphosphate dehydratase | 2-C-methyl-D-erythritol 2,4-cyclodiphosphate + Nicotinamide adenine dinucleotide - reduced -> 1-hydroxy-2-methyl-2-(E)-butenyl 4-diphosphate + Water + Nicotinamide adenine dinucleotide | cytosol | 1.17.7.1 | ERR2221375.contigs.RAST.CDS.663 | -
1-hydroxy-2-methyl-2-(E)-butenyl 4-diphosphate reductase (dmpp) | 1-hydroxy-2-methyl-2-(E)-butenyl 4-diphosphate + proton + Nicotinamide adenine dinucleotide - reduced -> Dimethylallyl diphosphate + Water + Nicotinamide adenine dinucleotide | cytosol | 1.17.1.2 | ERR2221375.contigs.RAST.CDS.1259 | -
4-hydroxy-3-methylbut-2-enyl diphosphate reductase (NADP), reversible | 1-hydroxy-2-methyl-2-(E)-butenyl 4-diphosphate + proton + Nicotinamide adenine dinucleotide phosphate - reduced <-> Dimethylallyl diphosphate + Water + Nicotinamide adenine dinucleotide phosphate | cytosol | 1.17.1.2 | ERR2221375.contigs.RAST.CDS.1259 | -
1-hydroxy-2-methyl-2-(E)-butenyl 4-diphosphate reductase (ipdp) | 1-hydroxy-2-methyl-2-(E)-butenyl 4-diphosphate + proton + Nicotinamide adenine dinucleotide - reduced -> Water + Isopentenyl diphosphate + Nicotinamide adenine dinucleotide | cytosol | 1.17.1.2 | ERR2221375.contigs.RAST.CDS.1259 | -
all-trans-Heptaprenyltransferase | all-trans-Heptaprenyl diphosphate + Isopentenyl diphosphate -> all-trans-Octaprenyl diphosphate + Diphosphate | cytosol | 2.5.1.90 | - | -
trans-hexaprenyltranstransferase | all-trans-Hexaprenyl diphosphate + Isopentenyl diphosphate -> all-trans-Heptaprenyl diphosphate + Diphosphate | cytosol | 2.5.1.30 | - | -
Hexaprenyl-pyrophosphate-synthase | Farnesyl diphosphate + 3 Isopentenyl diphosphate -> all-trans-Hexaprenyl diphosphate + 3 Diphosphate | cytosol | 2.5.1.83 | - | -
isopentenyl-diphosphateNAD(P)+ oxidoreductase | 1-hydroxy-2-methyl-2-(E)-butenyl 4-diphosphate + proton + Nicotinamide adenine dinucleotide phosphate - reduced -> Water + Isopentenyl diphosphate + Nicotinamide adenine dinucleotide phosphate | cytosol | 1.17.1.2 | ERR2221375.contigs.RAST.CDS.1259 | -

Subsystem: Terpenoid backbone biosynthesis